Cardiolipin Biosynthesis CL(18:0/18:0/16:1(9Z)/22:6(4Z,7Z,10Z,13Z,16Z,19Z)) (SMP0078217, PW079233)

Organism: Bos taurus
Category: Metabolic

Description:
Cardiolipin (CL) is an important component of the inner mitochondrial membrane where it constitutes about 20% of the total lipid composition. It is essential for the optimal function of numerous enzymes that are involved in mitochondrial energy metabolism. (Wikipedia) Cardiolipin biosynthesis occurs mainly in the mitochondria, but there also exists an alternative synthesis route for CDP-diacylglycerol that takes place in the endoplasmic reticulum. This second route may supplement this pathway. All membrane-localized enzymes are coloured dark green in the image. First, dihydroxyacetone phosphate (or glycerone phosphate) from glycolysis is used by the cytosolic enzyme glycerol-3-phosphate dehydrogenase [NAD(+)] to synthesize sn-glycerol 3-phosphate. Second, the mitochondrial outer membrane enzyme glycerol-3-phosphate acyltransferase esterifies an acyl-group to the sn-1 position of sn-glycerol 3-phosphate to form 1-acyl-sn-glycerol 3-phosphate (lysophosphatidic acid or LPA). Third, the enzyme 1-acyl-sn-glycerol-3-phosphate acyltransferase converts LPA into phosphatidic acid (PA or 1,2-diacyl-sn-glycerol 3-phosphate) by esterifying an acyl-group to the sn-2 position of the glycerol backbone. PA is then transferred to the inner mitochondrial membrane to continue cardiolipin synthesis. Fourth, magnesium-dependent phosphatidate cytidylyltransferase catalyzes the conversion of PA into CDP-diacylglycerol. Fifth, CDP-diacylglycerol--glycerol-3-phosphate 3-phosphatidyltransferase synthesizes phosphatidylglycerophosphate (PGP). Sixth, phosphatidylglycerophosphatase and protein-tyrosine phosphatase dephosphorylates PGP to form phosphatidylglycerol (PG). Last, cardiolipin synthase catalyzes the synthesis of cardiolipin by transferring a phosphatidyl group from a second CDP-diacylglycerol to PG. It requires a divalent metal cation cofactor.

Proteins:
Glycerol-3-phosphate dehydrogenase [NAD(+)], cytoplasmic (GPD1, Q5EA88); Phosphatidate cytidylyltransferase 2 (CDS2, A0JNC1); Dihydroxyacetone phosphate acyltransferase (GNPAT, A4IF87); CDP-diacylglycerol--glycerol-3-phosphate 3-phosphatidyltransferase, mitochondrial (PGS1, Q2KJ28); CRLS1 protein (CRLS1, A5PJS7); Protein tyrosine phosphatase, mitochondrial 1 (PTPMT1, Q2NKZ7); 1-acyl-sn-glycerol-3-phosphate acyltransferase delta (AGPAT4, Q5E9R2)

Metabolites:
CDP-DG(16:1(9Z)/22:6(4Z,7Z,10Z,13Z,16Z,19Z)); CDP-DG(18:0/18:0); CL(18:0/18:0/16:1(9Z)/22:6(4Z,7Z,10Z,13Z,16Z,19Z)); Coenzyme A; Cytidine monophosphate; Cytidine triphosphate; Dihydroxyacetone phosphate; Glycerol 3-phosphate; Hydrogen Ion; LPA(18:0/0:0); NAD; NADH; PA(18:0/18:0); PG(18:0/18:0); PGP(18:0/18:0); Phosphate; Pyrophosphate; Stearoyl-CoA; Water

Reactions and transport:
1. NADH + Dihydroxyacetone phosphate + Hydrogen Ion => NAD + Glycerol 3-phosphate; catalyst: Glycerol-3-phosphate dehydrogenase [NAD(+)], cytoplasmic (GPD1)
2. Stearoyl-CoA + Glycerol 3-phosphate => Coenzyme A + LPA(18:0/0:0); catalyst: Dihydroxyacetone phosphate acyltransferase (GNPAT)
3. Stearoyl-CoA + LPA(18:0/0:0) => Coenzyme A + PA(18:0/18:0); catalyst: 1-acyl-sn-glycerol-3-phosphate acyltransferase delta (AGPAT4)
4. Transport: PA(18:0/18:0) [Mitochondrial Outer Membrane] => PA(18:0/18:0) [Mitochondrial Inner Membrane]
5. Cytidine triphosphate + PA(18:0/18:0) => Pyrophosphate + CDP-DG(18:0/18:0); catalyst: Phosphatidate cytidylyltransferase 2 (CDS2); EC 2.7.7.41
6. CDP-DG(18:0/18:0) + Glycerol 3-phosphate => Cytidine monophosphate + PGP(18:0/18:0); catalyst: CDP-diacylglycerol--glycerol-3-phosphate 3-phosphatidyltransferase, mitochondrial (PGS1); EC 2.7.8.5
7. Water + PGP(18:0/18:0) => PG(18:0/18:0) + Phosphate; catalyst: Protein tyrosine phosphatase, mitochondrial 1 (PTPMT1)
8. CDP-DG(16:1(9Z)/22:6(4Z,7Z,10Z,13Z,16Z,19Z)) + PG(18:0/18:0) => Cytidine monophosphate + CL(18:0/18:0/16:1(9Z)/22:6(4Z,7Z,10Z,13Z,16Z,19Z)); catalyst: CRLS1 protein (CRLS1)

Linked pathways:
Glycolysis via Dihydroxyacetone phosphate